A KEGG organism pathway
Organism: Escherichia coli DH1 (Prokaryotes > Bacteria > Enterobacteria > Escherichia)
Projected from a reference pathway through KEGG orthologs, so not all of it need apply to this organism.

## Reaction sequence 1 (genes listed for only part of it)
(1) D-Glucose 1-phosphate => UDP-glucose. UTP + D-Glucose 1-phosphate <=> Diphosphate + UDP-glucose (R00289, EC 2.7.7.9). Catalysed by UTP--glucose-1-phosphate uridylyltransferase: galF (ECDH1ME8569_1979), galU (ECDH1ME8569_1174).
(2) UDP-glucose => Amylose. Reaction R00292. No gene is listed for this step.
(3) From the substrate of step 1: D-Glucose 1-phosphate => ADP-glucose. ATP + D-Glucose 1-phosphate <=> Diphosphate + ADP-glucose (R00948, EC 2.7.7.27). Catalysed by glucose-1-phosphate adenylyltransferase: glgC (ECDH1ME8569_3308).
(4) ADP-glucose => Amylose. ADP-glucose + Amylose <=> ADP + Amylose (R02421, EC 2.4.1.21). Catalysed by starch synthase: glgA (ECDH1ME8569_3307).
(5) Amylose <=> Starch (R02110, EC 2.4.1.18). Catalysed by 1,4-alpha-glucan branching enzyme: glgB (ECDH1ME8569_3310).

## Reaction sequence 2
(1) Starch => D-Glucose 1-phosphate. Starch + Orthophosphate <=> Amylose + D-Glucose 1-phosphate (R02111, EC 2.4.1.1). Catalysed by glycogen phosphorylase: malP (ECDH1ME8569_3296), glgP (ECDH1ME8569_3306); 4-alpha-glucanotransferase: malQ (ECDH1ME8569_3295); glycogen debranching enzyme: glgX (ECDH1ME8569_3309).
(2) D-Glucose 1-phosphate <=> D-Glucose 6-phosphate (R08639, EC 5.4.2.2). Catalysed by phosphoglucomutase: pgm (ECDH1ME8569_0646).

## Further reactions
* D-Glucose => D-Glucose 6-phosphate. ATP + D-Glucose <=> ADP + D-Glucose 6-phosphate (R00299, EC 2.7.1.2). Catalysed by glucokinase: glk (ECDH1ME8569_2327).
* alpha,alpha-Trehalose => D-Glucose. alpha,alpha-Trehalose + H2O <=> 2 D-Glucose (R00010, EC 3.2.1.28). Catalysed by alpha,alpha-trehalase: treF (ECDH1ME8569_3398), treA (ECDH1ME8569_1136).
* beta-D-Glucose 1-phosphate <=> D-Glucose 6-phosphate (R11310, EC 5.4.2.6). Catalysed by beta-phosphoglucomutase: ycjU (ECDH1ME8569_1259).
* D-Glucose 6-phosphate <=> D-Fructose 6-phosphate (R00771, EC 5.3.1.9). Catalysed by glucose-6-phosphate isomerase: pgi (ECDH1ME8569_3881).
* UDP-glucose + D-Glucose 6-phosphate => alpha,alpha'-Trehalose 6-phosphate. UDP-glucose + alpha-D-Glucose 6-phosphate <=> UDP + alpha,alpha'-Trehalose 6-phosphate (R02737, EC 2.4.1.15). Catalysed by trehalose 6-phosphate synthase: otsA (ECDH1ME8569_1840).
* alpha,alpha'-Trehalose 6-phosphate => D-Glucose + D-Glucose 6-phosphate. H2O + alpha,alpha'-Trehalose 6-phosphate <=> D-Glucose + D-Glucose 6-phosphate (R00837, EC 3.2.1.93). Catalysed by trehalose-6-phosphate hydrolase: treC (ECDH1ME8569_4095).
* alpha,alpha'-Trehalose 6-phosphate => alpha,alpha-Trehalose. alpha,alpha'-Trehalose 6-phosphate + H2O <=> alpha,alpha-Trehalose + Orthophosphate (R02778, EC 3.1.3.12). Catalysed by trehalose 6-phosphate phosphatase: otsB (ECDH1ME8569_1841).
* alpha,alpha-Trehalose => alpha,alpha'-Trehalose 6-phosphate. alpha,alpha-Trehalose + Protein N(pi)-phospho-L-histidine <=> alpha,alpha'-Trehalose 6-phosphate + Protein histidine (R02780, EC 2.7.1.201). Catalysed by sugar PTS system EIIA component: crr (ECDH1ME8569_2351); trehalose PTS system EIIBC or EIIBCA component: treB (ECDH1ME8569_4096).
* Cellobiose => D-Glucose. Cellobiose + H2O <=> 2 D-Glucose (R00306, EC 3.2.1.21). Catalysed by beta-glucosidase: bglX (ECDH1ME8569_2068).
* Cellobiose => 6-Phospho-beta-D-glucosyl-(1,4)-D-glucose. Protein N(pi)-phospho-L-histidine + Cellobiose <=> Protein histidine + 6-Phospho-beta-D-glucosyl-(1,4)-D-glucose (R11172, EC 2.7.1.205). Catalysed by cellobiose PTS system EIIA component: celC (ECDH1ME8569_1680); cellobiose PTS system EIIB component: chbB (ECDH1ME8569_1682); cellobiose PTS system EIIC component: chbC (ECDH1ME8569_1681).
* 6-Phospho-beta-D-glucosyl-(1,4)-D-glucose => D-Glucose 6-phosphate + D-Glucose. 6-Phospho-beta-D-glucosyl-(1,4)-D-glucose + H2O <=> D-Glucose + D-Glucose 6-phosphate (R00839, EC 3.2.1.86). Catalysed by 6-phospho-beta-glucosidase: chbF (ECDH1ME8569_1678); 6-phospho-beta-glucosidase: ascB (ECDH1ME8569_2626), bglA (ECDH1ME8569_2803), bglB (ECDH1ME8569_3609).
* Cellodextrin => Cellobiose + D-Glucose. Cellodextrin + (n-2) H2O <=> (n-2) D-Glucose + Cellobiose (R02887, EC 3.2.1.21). Catalysed by beta-glucosidase: bglX.
* Starch <=> Dextrin + Maltose (R02112, EC 3.2.1.1). Catalysed by alpha-amylase: malS (ECDH1ME8569_3452), amyA (ECDH1ME8569_1867).
* Maltose => D-Glucose. Maltose + H2O <=> 2 D-Glucose (R00028, EC 3.2.1.20). Catalysed by alpha-glucosidase: malZ (ECDH1ME8569_0388).
* Maltose => Maltose 6'-phosphate. Protein N(pi)-phospho-L-histidine + Maltose <=> Protein histidine + Maltose 6'-phosphate (R04111, EC 2.7.1.208). Catalysed by alpha-glucoside PTS system EIICB component: glvC (ECDH1ME8569_3570), glvB (ECDH1ME8569_3569); sugar PTS system EIIA component: crr; maltose/glucose PTS system EIICB component: malX (ECDH1ME8569_1564).
* Maltose => D-Glucose + Amylose. Amylose + n D-Glucose <=> n Maltose (R05196, EC 2.4.1.25). Catalysed by 4-alpha-glucanotransferase: malQ.
* Maltodextrin => Maltose. Maltodextrin + H2O <=> Maltose (R11262, EC 3.2.1.1). Catalysed by alpha-amylase: malS, amyA.
* Sucrose => D-Glucose + D-Fructose. Sucrose + H2O <=> D-Fructose + D-Glucose (R00801, EC 3.2.1.20). Catalysed by alpha-glucosidase: malZ.
* D-Fructose => D-Fructose 6-phosphate. ATP + D-Fructose <=> ADP + D-Fructose 6-phosphate (R00760, EC 2.7.1.4). Catalysed by fructokinase: mak (ECDH1ME8569_0380).
* UDP-glucose => Cellulose. UDP-glucose + Cellulose <=> UDP + Cellulose (R02889, EC 2.4.1.12). Catalysed by cellulose synthase (UDP-forming): bcsA (ECDH1ME8569_3412).
* beta-D-Glucoside => D-Glucose. beta-D-Glucoside + H2O <=> D-Glucose + ROH (R03527, EC 3.2.1.21). Catalysed by beta-glucosidase: bglX.

The pathway described above: Starch and sucrose metabolism - Escherichia coli DH1
KEGG pathway edj00500
Class: Metabolism > Carbohydrate metabolism

## Modules complete in this genome
* Glycogen degradation, glycogen => glucose-6P (M00855)
* Glycogen biosynthesis, glucose-1P => glycogen/starch (M00854)
